One subsystem of 568703.30 (emmamglass/ProbioticsAndWomensHealth), a genome-scale metabolic model of Lacticaseibacillus rhamnosus GG: 65 reactions and 46 genes.
The model file names no subsystems; reactions are grouped by the subsystem or pathway that their identifiers have in BiGG, VMH, KEGG or MetaCyc, so a group may be only a fragment of its pathway.
Gene identifiers with a prefix, such as lrh:LGG_01453, appear to be sequence matches in KEGG and can belong to other species.

reaction | equation | compartment | EC | gene rule | PMID
OPRT | Orotidylic acid + PPi + H+ ⇌ PRPP + Orotate | cytosol | 2.4.2.10 | lrh:LGG_01453 | -
UMP diphosphorylase | Uracil + PRPP → PPi + H+ + UMP | cytosol | 2.4.2.9 | lrh:LGG_01175 or lrg:LRHM_1404 | -
Rxnqt-4150 | H2O + UMP → Uridine + Phosphate | cytosol | 3.1.3.5 | gyc:GYMC61_3060 or bih:BIP78_1623 | -
ITP:uridine 5'-phosphotransferase | ITP + Uridine ⇌ H+ + IDP + UMP | cytosol | 2.7.1.48 | lrh:LGG_01714 | -
ITP:cytidine 5'-phosphotransferase | ITP + Cytidine ⇌ CMP + H+ + IDP | cytosol | 2.7.1.48 | lrh:LGG_01714 | -
dUTP:uridine 5'-phosphotransferase | Uridine + dUTP ⇌ H+ + UMP + dUDP | cytosol | 2.7.1.48 | lrh:LGG_01714 | -
dGTP:uridine 5'-phosphotransferase | dGTP + Uridine ⇌ H+ + UMP + dGDP | cytosol | 2.7.1.48 | lrh:LGG_01714 | -
GTP:uridine 5'-phosphotransferase | GTP + Uridine ⇌ GDP + H+ + UMP | cytosol | 2.7.1.48 | lrh:LGG_01714 | -
UTP:uridine 5'-phosphotransferase | UTP + Uridine ⇌ UDP + H+ + UMP | cytosol | 2.7.1.48 | lrh:LGG_01714 | -
dCTP:uridine 5'-phosphotransferase | Uridine + dCTP ⇌ H+ + UMP + dCDP | cytosol | 2.7.1.48 | lrh:LGG_01714 | -
dTTP:uridine 5'-phosphotransferase | Uridine + TTP ⇌ H+ + UMP + dTDP | cytosol | 2.7.1.48 | lrh:LGG_01714 | -
ATP:uridine 5'-phosphotransferase | ATP + Uridine ⇌ ADP + H+ + UMP | cytosol | 2.7.1.48 | lrh:LGG_01714 | -
dATP:uridine 5'-phosphotransferase | dATP + Uridine ⇌ H+ + UMP + dADP | cytosol | 2.7.1.48 | lrh:LGG_01714 | -
Ump Kinase | ATP + H+ + UMP ⇌ ADP + UDP | cytosol | 2.7.4.14, 2.7.4.22, 2.7.4.4 | lrh:LGG_01388 or lrh:LGG_01625 | -
dATP:cytidine 5'-phosphotransferase | dATP + Cytidine ⇌ CMP + H+ + dADP | cytosol | 2.7.1.48 | lrh:LGG_01714 | -
dTTP:cytidine 5'-phosphotransferase | TTP + Cytidine ⇌ dTDP + CMP + H+ | cytosol | 2.7.1.48 | lrh:LGG_01714 | -
Thymidylate Kinase | ATP + H+ + dTMP ⇌ ADP + dTDP | cytosol | 2.7.4.12, 2.7.4.13, 2.7.4.9 | lrh:LGG_02262 | -
Dtdp Phosphotransferase | ATP + dTDP ⇌ ADP + TTP | cytosol | 2.7.4.6 | lrh:LGG_00733 | -
2'-Deoxycytidine diphosphate:oxidized-thioredoxin 2'-oxidoreductase | CDP + trdrd ⇌ dCDP + H2O + trdox | cytosol | 1.17.4.1 | lrh:LGG_01474 or jpo:G7058_09485 or mtp:Mthe_1314 or lrh:LGG_01475 | -
dCTP:cytidine 5'-phosphotransferase | dCTP + Cytidine ⇌ CMP + H+ + dCDP | cytosol | 2.7.1.48 | lrh:LGG_01714 | -
Cytidylate Kinase | ATP + H+ + dCMP ⇌ ADP + dCDP | cytosol | 2.7.4.14, 2.7.4.25 | lrh:LGG_01388 | -
Dcdp Phosphotransferase | ATP + dCDP ⇌ ADP + dCTP | cytosol | 2.7.4.6 | lrh:LGG_00733 | -
2'-Deoxyuridine 5'-Triphosphate:Oxydized-Thioredoxin 2'-Oxidoreductase | CTP + trdrd ⇌ H2O + dCTP + trdox | cytosol | 1.17.4.2 | lrh:LGG_02296 | -
2'-Deoxyuridine 5'-diphosphate:oxidized-thioredoxin | UDP + trdrd ⇌ dUDP + trdox + H2O | cytosol | 1.17.4.1 | lrh:LGG_01474 or jpo:G7058_09485 or mtp:Mthe_1314 or lrh:LGG_01475 | -
dUTP:cytidine 5'-phosphotransferase | dUTP + Cytidine ⇌ CMP + H+ + dUDP | cytosol | 2.7.1.48 | lrh:LGG_01714 | -
ATP:dUMP phosphotransferase | ATP + H+ + dUMP ⇌ ADP + dUDP | cytosol | 2.7.4.4, 2.7.4.9 | lrh:LGG_02262 | -
Dudp Phosphotransferase | ATP + dUDP ⇌ ADP + dUTP | cytosol | 2.7.4.6 | lrh:LGG_00733 | -
Dutp Pyrophosphatase | dUTP + H2O → dUMP + PPi + 2 H+ | cytosol | 3.6.1.19, 3.6.1.23 | lrh:LGG_02341 or ntr:B0W44_04475 or lgs:LEGAS_0681 or htq:FRZ44_51300 | -
5'-Nucleotidase (Dump) | H2O + dUMP → Deoxyuridine + Phosphate | cytosol | 3.1.3.5 | gyc:GYMC61_3060 or bih:BIP78_1623 or eel:EUBELI_01247 | -
ATP:deoxyuridine 5'-phosphotransferase | ATP + Deoxyuridine ⇌ ADP + H+ + dUMP | cytosol | 2.7.1.21 | lrh:LGG_01169 | -
5,10-Methylenetetrahydrofolate:dUMP C-methyltransferase | 5-10-Methylenetetrahydrofolate + dUMP → dTMP + Dihydrofolate | cytosol | 2.1.1.45 | lrh:LGG_01397 | -
5'-nucleotidase (dTMP) | dTMP + H2O → Thymidine + Phosphate | cytosol | 3.1.3.35, 3.1.3.5 | gyc:GYMC61_3060 or bih:BIP78_1623 or eel:EUBELI_01247 | -
ATP:thymidine 5'-phosphotransferase | Thymidine + ATP ⇌ dTMP + ADP + H+ | cytosol | 2.7.1.21 | lrh:LGG_01169 | -
Thymidine:Phosphate Deoxy-Alpha-D-Ribosyltransferase | Phosphate + Thymidine ⇌ deoxyribose-1-phosphate + Thymine | cytosol | 2.4.2.2, 2.4.2.4 | lrh:LGG_02209 | -
deoxyuridine:orthophosphate 2-deoxy-D-ribosyltransferase | Phosphate + Deoxyuridine ⇌ Uracil + deoxyribose-1-phosphate | cytosol | 2.4.2.1, 2.4.2.23, 2.4.2.3 | lrh:LGG_02209 or lrh:LGG_00323 | -
Uridine:Phosphate Alpha-D-Ribosyltransferase | Phosphate + Uridine ⇌ Uracil + Ribose 1-phosphate | cytosol | 2.4.2.2, 2.4.2.3 | lrh:LGG_02209 | -
Cytidine:orthophosphate alpha-D-ribosyltransferase | Cytosine + Ribose 1-phosphate → Phosphate + Cytidine | cytosol | 2.4.2.2 | lrh:LGG_02209 | -
UTP:cytidine 5'-phosphotransferase | UTP + Cytidine ⇌ UDP + CMP + H+ | cytosol | 2.7.1.48 | lrh:LGG_01714 | -
dGTP:cytidine 5'-phosphotransferase | dGTP + Cytidine ⇌ CMP + H+ + dGDP | cytosol | 2.7.1.48 | lrh:LGG_01714 | -
ATP:cytidine 5'-phosphotransferase | ATP + Cytidine ⇌ ADP + CMP + H+ | cytosol | 2.7.1.-, 2.7.1.213, 2.7.1.48 | lrh:LGG_01714 | -
GTP:cytidine 5'-phosphotransferase | GTP + Cytidine ⇌ GDP + CMP + H+ | cytosol | 2.7.1.-, 2.7.1.48 | lrh:LGG_01714 | -
Cytidine Deaminase | H2O + H+ + Cytidine ⇌ NH3 + Uridine | cytosol | 3.5.4.5 | lrg:LRHM_1488 | -
Dcmp Aminohydrolase | H2O + H+ + dCMP ⇌ NH3 + dUMP | cytosol | 3.5.4.12 | lrh:LGG_01488 | -
Deoxycytidine aminohydrolase | H2O + H+ + Deoxycytidine ⇌ NH3 + Deoxyuridine | cytosol | 3.5.4.14, 3.5.4.5 | lrg:LRHM_1488 | -
2'-Deoxyuridine 5'-Triphosphate:Oxydized-Thioredoxin 2'-Oxidoreductase | UTP + trdrd ⇌ H2O + dUTP + trdox | cytosol | 1.17.4.2 | lrh:LGG_02296 | -
Thioredoxin Reductase (Nadph) | NADPH + H+ + trdox ⇌ NADP + trdrd | cytosol | 1.6.4.5, 1.8.1.9 | mare:EJ994_15765 or asoc:CB4_03538 or lrh:LGG_00920 or sphz:E3D81_00260 or mauu:NCTC10437_03774 or bif:N288_17170 or elm:ELI_0642 | -
(S)-Dihydroorotate:Nad+ Oxidoreductase | NAD + S-Dihydroorotate ⇌ NADH + H+ + Orotate | cytosol | 1.3.1.14, 1.3.3.2 | lrh:LGG_01455 or pce:PECL_483 | -
CARBPSYN-RXN | H2O + 2 ATP + L-Glutamine + H2CO3 → Carbamoylphosphate + 2 ADP + Phosphate + L-Glutamate + 2 H+ | cytosol | 6.3.5.5 | lrh:LGG_01456 or lrh:LGG_01457 or haxi:HAALTHF_04080n | -
ASPCARBTRANS-RXN | L-Aspartate + Carbamoylphosphate → Phosphate + H+ + N-Carbamoyl-L-aspartate | cytosol | 2.1.3.2 | lrh:LGG_01459 | -
Dihydroorotase | N-Carbamoyl-L-aspartate + H+ ⇌ S-Dihydroorotate + H2O | cytosol | 3.5.2.3 | lrh:LGG_01458 or lrh:LGG_02709 | -
Dihydroorotate Dehydrogenase (Ambiguous) | O2 + S-Dihydroorotate → H2O2 + Orotate | cytosol | 1.3.3.1, 1.3.98.1 | lrh:LGG_01789 | -
5'-Nucleotidase (Dcmp) | dCMP + H2O → Deoxycytidine + Phosphate | cytosol | 3.1.3.-, 3.1.3.5 | gyc:GYMC61_3060 or bih:BIP78_1623 or eel:EUBELI_01247 | -
Cytidine-5'-Monophosphate Phosphohydrolase | CMP + H2O → Cytidine + Phosphate | cytosol | 3.1.3.5, 3.1.3.91 | gyc:GYMC61_3060 or bih:BIP78_1623 | -
3-Hydroxypropionate:Nadp+ Oxidoreductase | Hydracrylic acid + NADP ⇌ NADPH + H+ + 3-Oxopropanoate | cytosol | 1.1.1.-, 1.1.1.298 | naz:Aazo_3599 | -
ODCase | H+ + Orotidylic acid → CO2 + UMP | cytosol | 4.1.1.23 | lrh:LGG_01454 | -
Cytidylate Kinase | ATP + CMP + H+ ⇌ ADP + CDP | cytosol | 2.7.4.14, 2.7.4.25 | lrh:LGG_01388 | -
ATP:CDP phosphotransferase | ATP + CDP ⇌ ADP + CTP | cytosol | 2.7.4.6 | lrh:LGG_00733 | -
ATP:UDP phosphotransferase | ATP + UDP ⇌ ADP + UTP | cytosol | 2.7.4.6 | lrh:LGG_00733 | -
CTP synthase | UTP + H2O + ATP + L-Glutamine → ADP + Phosphate + L-Glutamate + CTP + 2 H+ | cytosol | 6.3.4.2 | lrh:LGG_02546 | -
Utp:Ammonia Ligase (Adp-Forming) | ATP + NH3 + UTP → ADP + Phosphate + CTP + 2 H+ | cytosol | 6.3.4.2 | lrh:LGG_02546 | -
Atp:2'-Deoxy-5-Hydroxymethylcytidine-5'-Diphosphate Phosphotransferase | 2'-Deoxy-5-hydroxymethylcytidine-5'-diphosphate + ATP ⇌ 2'-Deoxy-5-hydroxymethylcytidine-5'-triphosphate + ADP | cytosol | 2.7.4.6 | lrh:LGG_00733 | -
2',3'-Cyclic UMP 3'-nucleotidohydrolase | 2',3'-Cyclic UMP + H2O ⇌ 3'-UMP + H+ | cytosol | 3.1.4.16 | lrh:LGG_01370 | -
3'-nucleotidase (3'-UMP) | H2O + 3'-UMP → Phosphate + Uridine | cytosol | 3.1.3.6 | lrh:LGG_01370 | -
2',3'-Cyclic CMP 3'-nucleotidohydrolase | 2',3'-Cyclic CMP + H2O ⇌ 3'-CMP + H+ | cytosol | 3.1.4.16 | lrh:LGG_01370 | -
3'-nucleotidase (3'-cMP) | H2O + 3'-CMP → Phosphate + Cytidine | cytosol | 3.1.3.6 | lrh:LGG_01370 | -

Subsystem: Pyrimidine metabolism